# De Novo Triacylglycerol Biosynthesis TG(8:0/a-15:0/12:0) (SMP0037402, PW038305)

Organism: Homo sapiens
Category: Metabolic

## Reactions and transport
1. NADH + Dihydroxyacetone phosphate + Hydrogen Ion => NAD + Glycerol 3-phosphate; catalysed by Glycerol-3-phosphate dehydrogenase [NAD(+)], cytoplasmic (GPD1)
2. Octanoyl-CoA + Glycerol 3-phosphate => Coenzyme A + LPA(8:0/0:0); catalysed by Glycerol-3-phosphate acyltransferase 1, mitochondrial (GPAM)
3. LPA(8:0/0:0) + Anteisopentadecanoyl-CoA => Coenzyme A + PA(8:0/a-15:0); catalysed by 1-acyl-sn-glycerol-3-phosphate acyltransferase alpha (AGPAT1)
4. Water + PA(8:0/a-15:0) => DG(8:0/a-15:0/0:0) + Phosphate; catalysed by Phosphatidate phosphatase LPIN1 (LPIN1)
5. DG(8:0/a-15:0/0:0) + Lauroyl-CoA => TG(8:0/a-15:0/12:0) + Coenzyme A; catalysed by Diacylglycerol O-acyltransferase 1 (DGAT1)

## Linked pathways
Glycolysis via Dihydroxyacetone phosphate

## Proteins
Glycerol-3-phosphate acyltransferase 1, mitochondrial (GPAM, Q9HCL2); Glycerol-3-phosphate dehydrogenase [NAD(+)], cytoplasmic (GPD1, P21695); 1-acyl-sn-glycerol-3-phosphate acyltransferase alpha (AGPAT1, Q99943); Diacylglycerol O-acyltransferase 1 (DGAT1, O75907); Phosphatidate phosphatase LPIN1 (LPIN1, Q14693)

## Metabolites
Anteisopentadecanoyl-CoA; Coenzyme A; DG(8:0/a-15:0/0:0); Dihydroxyacetone phosphate; Glycerol 3-phosphate; Hydrogen Ion; LPA(8:0/0:0); Lauroyl-CoA; NAD; NADH; Octanoyl-CoA; PA(8:0/a-15:0); Phosphate; TG(8:0/a-15:0/12:0); Water

## Description
A triglyceride (TG, triacylglycerol, TAG, or triacylglyceride) is an ester derived from glycerol and three fatty acids. Triglycerides are the main constituents of body fat in humans and other animals, as well as vegetable fat. They are also present in the blood to enable the bidirectional transference of adipose fat and blood glucose from the liver, and are a major component of human skin oils. (Wikipedia) De novo biosynthesis of triglycerides is also known as the phosphatidic acid pathway, and it is mainly associated with the liver and adipose tissue. All membrane-localized enzymes are coloured dark green in the image. First, dihydroxyacetone phosphate (or glycerone phosphate) from glycolysis is used by the cytosolic enzyme glycerol-3-phosphate dehydrogenase [NAD(+)] to synthesize sn-glycerol 3-phosphate. Second, the mitochondrial outer membrane enzyme glycerol-3-phosphate acyltransferase esterifies an acyl-group to the sn-1 position of sn-glycerol 3-phosphate to form 1-acyl-sn-glycerol 3-phosphate (lysophosphatidic acid or LPA). The next three steps are localized to the endoplasmic reticulum membrane. The enzyme 1-acyl-sn-glycerol-3-phosphate acyltransferase converts LPA into phosphatidic acid (1,2-diacyl-sn-glycerol 3-phosphate) by esterifying an acyl-group to the sn-2 position of the glycerol backbone. Next, magnesium-dependent phosphatidate phosphatase catalyzes the conversion of phosphatidic acid into diacylglycerol. Last, the enzyme diacylglycerol O-acyltransferase synthesizes triacylglycerol from diacylglycerol and a fatty acyl-CoA.

## References
PMID 18238778, PMID 21873652, PMID 16214399, PMID 8944226, PMID 24549054, PMID 7772607, PMID 14702039, PMID 17974005